Pathway: beta-Alanine metabolism - Providencia stuartii ATCC 33672
KEGG pathway psx00410
Organism: Providencia stuartii ATCC 33672 (Prokaryotes > Bacteria > Enterobacteria > Providencia)
Genes are placed on KEGG's reference pathway by orthology. The organism may not use every step.
Class: Metabolism > Metabolism of other amino acids

## Reactions
- Propenoyl-CoA <=> 3-Hydroxypropionyl-CoA. 3-Hydroxypropionyl-CoA <=> Propenoyl-CoA + H2O (R03045, EC 4.2.1.17). Catalysed by enoyl-CoA hydratase: DR96_1310; 3-hydroxyacyl-CoA dehydrogenase / enoyl-CoA hydratase / 3-hydroxybutyryl-CoA epimerase: fadJ (DR96_3702); 3-hydroxyacyl-CoA dehydrogenase / enoyl-CoA hydratase / 3-hydroxybutyryl-CoA epimerase / enoyl-CoA isomerase: fadB (DR96_1634).
- 3-Oxopropanoate => Acetyl-CoA. 3-Oxopropanoate + CoA + NAD+ <=> Acetyl-CoA + CO2 + NADH + H+ (R00705, EC 1.2.1.18, 1.2.1.27). Catalysed by malonate-semialdehyde dehydrogenase (acetylating) / methylmalonate-semialdehyde dehydrogenase: mmsA (DR96_14).
- 3-Oxopropanoate => Acetyl-CoA. 3-Oxopropanoate + CoA + NADP+ <=> Acetyl-CoA + CO2 + NADPH + H+ (R00706, EC 1.2.1.18). Catalysed by malonate-semialdehyde dehydrogenase (acetylating) / methylmalonate-semialdehyde dehydrogenase: mmsA.
- beta-Alanine => Pantothenate. ATP + (R)-Pantoate + beta-Alanine <=> AMP + Diphosphate + Pantothenate (R02473, EC 6.3.2.1). Catalysed by pantoate--beta-alanine ligase: panC (DR96_137).
- L-Aspartate => beta-Alanine. L-Aspartate <=> beta-Alanine + CO2 (R00489, EC 4.1.1.11). Catalysed by aspartate 1-decarboxylase: panD (DR96_138).
- 3-Ureidopropionate <=> beta-Alanine. 3-Ureidopropionate + H2O <=> beta-Alanine + CO2 + Ammonia (R00905, EC 3.5.1.6). Catalysed by beta-ureidopropionase / N-carbamoyl-L-amino-acid hydrolase: DR96_2744.
